Biosynthesis of unsaturated fatty acids in Macaca mulatta
Subsystem of Path2Models BMID000000140466, a genome-scale metabolic model of Macaca mulatta. It holds 29 reactions and 24 genes.
The model assigns no subsystems; reactions are grouped by the KEGG pathway of their KEGG reaction, so a group may be only a fragment of its pathway. Arrows are two-way because the pipeline did not curate directions.

1. Palmitoyl-CoA hydrolase (MNXR1988_i), EC 3.1.2.2, 3.1.2.22
   H2O + palmitoyl-CoA <=> H(+) + palmitate + CoA  (intracellular)
   Genes: PPT1 or PPT2 or BAAT or ACOT2 or ACOT4 or ACOT7 or ACSL1 or ACSBG2 or ACSL4 or ACSL3 or ACSBG1

2. R07953 (MNXR60588_i), EC 2.3.1.16
   CoA + (6Z,9Z,12Z,15Z,18Z)-3-Oxotetracosapenta-6,9,12,15,18-enoyl-CoA <=> acetyl-CoA(4-) + (4Z,7Z,10Z,13Z,16Z)-Docosapentaenoyl-CoA  (intracellular)
   Genes: ACAA1

3. R07937 (MNXR60579_i), EC 2.3.1.16, 2.8.3.8
   CoA + (6Z,9Z,12Z,15Z,18Z,21Z)-3-Oxotetracosahexa-6,9,12,15,18,21-enoyl-CoA <=> acetyl-CoA(4-) + (4Z,7Z,10Z,13Z,16Z,19Z)-Docosahexaenoyl-CoA  (intracellular)
   Genes: ACAA1

4. R08180 (MNXR60683_i), EC 3.1.2.1, 3.1.2.2
   H2O + (4Z,7Z,10Z,13Z,16Z,19Z)-Docosahexaenoyl-CoA <=> 2 H(+) + CoA + (4Z,7Z,10Z,13Z,16Z,19Z)-docosahexaenoate  (intracellular)
   Genes: ACOT2 or ACOT4 or ACOT7

5. R07952 (MNXR44312_i), EC 1.1.1.211
   H(+) + NADH(2-) + (6Z,9Z,12Z,15Z,18Z)-3-Oxotetracosapenta-6,9,12,15,18-enoyl-CoA <=> NAD(+) + (6Z,9Z,12Z,15Z,18Z)-3-Hydroxytetracosapenta-6,9,12,15,18-enoyl-CoA  (intracellular)
   Genes: HADHA

6. R07951 (MNXR44311_i), EC 4.2.1.-
   H2O + (2E,6Z,9Z,12Z,15Z,18Z)-Tetracosahexa-2,6,9,12,15,18-enoyl-CoA <=> (6Z,9Z,12Z,15Z,18Z)-3-Hydroxytetracosapenta-6,9,12,15,18-enoyl-CoA  (intracellular)
   Genes: HADHA

7. R07765 (MNXR1839_i), EC 1.3.1.93
   H(+) + NADH(2-) + (2E)-Octadecenoyl-[acp] <=> Octadecanoyl-[acyl-carrier protein] + NAD(+)  (intracellular)
   Genes: PECR or TECR

8. Acyl-[acyl-carrier-protein],hydrogen-donor:oxygen oxidoreductase (MNXR59480_i), EC 1.14.19.2
   Oleoyl-[acyl-carrier protein] + 2 H2O + an oxidized electron acceptor <=> Octadecanoyl-[acyl-carrier protein] + AH2 + dioxygen  (intracellular)
   Genes: SCD5 or SCD

9. R07933 (MNXR60577_i), EC 1.14.19.3
   AH2 + dioxygen + α-linolenoyl-CoA <=> (6Z,9Z,12Z,15Z)-octadecatetraenoyl-CoA + 2 H2O + an oxidized electron acceptor  (intracellular)
   Genes: FADS2

10. Linoleoyl-CoA, hydrogen-donor:oxygen oxidoreductase (MNXR59541_i), EC 1.14.19.3
   2 H2O + gamma-linolenoyl-CoA(4-) + an oxidized electron acceptor <=> AH2 + dioxygen + linoleoyl-CoA(4-)  (intracellular)
   Genes: FADS2

11. Linoleoyl-CoA hydrolase (MNXR17904_i), EC 3.1.2.-, 3.1.2.2
   H2O + linoleoyl-CoA(4-) <=> H(+) + CoA + linoleate  (intracellular)
   Genes: ACOT2 or ACOT4 or ACOT7

12. steroyl-CoA,hydrogen-donor:oxygen oxidoreductase (MNXR14994_i), EC 1.14.19.1
   2 H(+) + 2 ferrocytochrome b5 + stearoyl-CoA(4-) + dioxygen <=> 2 ferricytochrome b5 + 2 H2O + oleoyl-CoA(4-)  (intracellular)
   Genes: SCD5 or SCD

13. Oleoyl-CoA hydrolase (MNXR1991_i), EC 3.1.2.-, 3.1.2.2, 3.1.2.20
   H2O + oleoyl-CoA(4-) <=> H(+) + CoA + oleate  (intracellular)
   Genes: ACOT2 or ACOT4 or ACOT7

14. R07936 (MNXR44303_i), EC 1.1.1.211
   H(+) + NADH(2-) + (6Z,9Z,12Z,15Z,18Z,21Z)-3-Oxotetracosahexa-6,9,12,15,18,21-enoyl-CoA <=> NAD(+) + (6Z,9Z,12Z,15Z,18Z,21Z)-3-Hydroxytetracosahexa-6,9,12,15,18,21- enoyl-CoA  (intracellular)
   Genes: HADHA

15. R07935 (MNXR44302_i), EC 4.2.1.-, 4.2.1.74
   H2O + (2E,6Z,9Z,12Z,15Z,18Z,21Z)-Tetracosahepta-2,6,9,12,15,18,21-enoyl- CoA <=> (6Z,9Z,12Z,15Z,18Z,21Z)-3-Hydroxytetracosahexa-6,9,12,15,18,21- enoyl-CoA  (intracellular)
   Genes: HADHA

16. R07950 (MNXR60587_i), EC 1.3.3.6
   FAD + (6Z,9Z,12Z,15Z,18Z)-Tetracosapentaenoyl-CoA <=> FADH2 + (2E,6Z,9Z,12Z,15Z,18Z)-Tetracosahexa-2,6,9,12,15,18-enoyl-CoA  (intracellular)
   Genes: ACOX1 or ACOX3

17. Icosanoyl-CoA hydrolase (MNXR17903_i), EC 3.1.2.2
   H(+) + CoA + arachidate <=> icosanoyl-CoA(4-) + H2O  (intracellular)
   Genes: BAAT or ACOT2 or ACOT4 or ACOT7

18. R08183 (MNXR10705_i), EC 3.1.2.2, 3.1.2.20
   H2O + arachidonoyl-CoA(4-) <=> H(+) + CoA + arachidonate  (intracellular)
   Genes: ACOT2 or ACOT4 or ACOT7

19. R08182 (MNXR60684_i), EC 3.1.2.2
   H(+) + CoA + all-cis-icosa-8,11,14-trienoate <=> dihomo γ-linolenoyl-CoA + H2O  (intracellular)
   Genes: ACOT2 or ACOT4 or ACOT7

20. R08181 (MNXR17908_i), EC 3.1.2.2
   H2O + gamma-linolenoyl-CoA(4-) <=> H(+) + CoA + gamma-linolenate  (intracellular)
   Genes: ACOT2 or ACOT4 or ACOT7

21. R08179 (MNXR60682_i), EC 3.1.2.2
   H(+) + CoA + all-cis-5,8,11,14,17-icosapentaenoate <=> eicosapentaenoyl-CoA + H2O  (intracellular)
   Genes: ACOT2 or ACOT4 or ACOT7

22. R08178 (MNXR60681_i), EC 3.1.2.2
   H2O + α-linolenoyl-CoA <=> H(+) + CoA + alpha-linolenate  (intracellular)
   Genes: ACOT2 or ACOT4 or ACOT7

23. R07758 (MNXR60503_i), EC 2.3.1.199
   H(+) + malonyl-CoA(5-) + palmitoyl-CoA <=> CoA + CO(2) + 3-oxooctadecanoyl-CoA(4-)  (intracellular)
   Genes: ELOVL6

24. R07762 (MNXR36453_i), EC 2.3.1.179, 2.3.1.199, 2.3.1.41
   CO(2) + 3-Oxostearoyl-[acp] + holo-[acyl-carrier protein] <=> carboxyacetyl-[acyl-carrier protein] + palmitoyl-[acyl-carrier protein]  (intracellular)
   Genes: OXSM or ELOVL6

25. R07760 (MNXR55317_i), EC 4.2.1.-, 4.2.1.134, 4.2.1.17, 4.2.1.74
   H2O + trans-2-octadecenoyl-CoA(4-) <=> 3-hydroxyoctadecanoyl-CoA(4-)  (intracellular)
   Genes: HACD1 or HACD2

26. R07764 (MNXR148_i), EC 4.2.1.134
   H2O + (2E)-Octadecenoyl-[acp] <=> 3-Hydroxyoctadecanoyl-[acp]  (intracellular)
   Genes: HACD1 or HACD2

27. R07761 (MNXR60505_i), EC 1.3.1.-, 1.3.1.38
   H(+) + NADPH + trans-2-octadecenoyl-CoA(4-) <=> stearoyl-CoA(4-) + NADP(+)  (intracellular)
   Genes: PECR or TECR

28. Stearoyl-CoA hydrolase (MNXR1990_i), EC 3.1.2.2, 3.1.2.20
   H2O + stearoyl-CoA(4-) <=> H(+) + CoA + stearate  (intracellular)
   Genes: BAAT or ACOT2 or ACOT4 or ACOT7

29. R07934 (MNXR60578_i), EC 1.3.3.6
   FAD + (6Z,9Z,12Z,15Z,18Z,21Z)-Tetracosahexaenoyl-CoA <=> FADH2 + (2E,6Z,9Z,12Z,15Z,18Z,21Z)-Tetracosahepta-2,6,9,12,15,18,21-enoyl- CoA  (intracellular)
   Genes: ACOX1 or ACOX3